ABC transporters - Helicobacter pylori oki898
KEGG pathway hpyj02010
Organism: Helicobacter pylori oki898 (Prokaryotes > Bacteria > Campylobacterota > Helicobacter)
Projected from a reference pathway through KEGG orthologs, so not all of it need apply to this organism.
Only part of this genome's gene assignments is listed here.
Class: Environmental Information Processing > Membrane transport

Interactions and regulation (reference wiring, genes placed by orthology):
  Key: -> activation, -| inhibition, => induced expression, =| repressed expression, --- binding, -+- dissociation, ..> indirect effect, -/- lost interaction, ... state change.
  Molybdate is linked to the complex of HPOKI898_02570 [modC] + HPOKI898_02560 [modA] (relation type not given)
  Lipopolysaccharide is linked to the complex of HPOKI898_03470 [lptB] + HPOKI898_07585 [lptG] (relation type not given)
  Betaine/Choline/L-Proline is linked to HPOKI898_02945 [opuA] (relation type not given)
  D-Methionine is linked to HPOKI898_08100 [metN] (relation type not given)

Genes:
  HPOKI898_02570: molybdenum ABC transporter ATP-binding protein [K02017; EC 7.3.2.5]
  HPOKI898_02560: molybdenum ABC transporter substrate-binding protein [K02020]
  HPOKI898_08100: methionine ABC transporter ATP-binding protein [K02071]
  HPOKI898_02945: osmoprotection protein (proV) [K05847; EC 7.6.2.9]
  HPOKI898_03470: lipopolysaccharide ABC transporter ATP-binding protein [K06861; EC 7.5.2.5]
  HPOKI898_02130: ABC transporter permease [K11085; EC 7.5.2.6]
  HPOKI898_07585: permease [K11720]
